One subsystem of Generated by homology with MetaCyc database (JunGeng/Microbiota-D3), a genome-scale metabolic model of an organism or community that the file does not name: 4 reactions and 1 gene.

- 3-oxo-cerotoyl-CoA + NADPH + H+ -> (3R)-3-hydroxy-cerotoyl-CoA + NADP+ in the system. 3-oxo-cerotoyl-CoA reductase (EC 1.1.1.330), encoded by WP_002576123.1. PMID 14004466.
- 3-oxo-lignoceroyl-CoA + NADPH + H+ -> (3R)-3-hydroxy-lignoceroyl-CoA + NADP+ in the system. 3-oxo-lignoceroyl-CoA reductase (EC 1.1.1.330), encoded by WP_002576123.1. PMID 14004466.
- 3-oxo-behenoyl-CoA + NADPH + H+ -> (3R)-3-hydroxy-behenoyl-CoA + NADP+ in the system. 3-oxo-behenoyl-CoA reductase (EC 1.1.1.330), encoded by WP_002576123.1. PMID 14004466.
- 3-oxoicosanoyl-CoA + NADPH + H+ -> (3R)-3-hydroxy-arachidoyl-CoA + NADP+ in the system. 3-oxo-arachidoyl-CoA reductase (EC 1.1.1.330), encoded by WP_002576123.1. PMID 14004466.

Subsystem: very long chain fatty acid biosynthesis II